One subsystem of AGORA2 Campylobacter coli 1891, a genome-scale metabolic model of Campylobacter coli 1891, version 2.01: 10 reactions and 6 genes.

1. 5aizc decarboxylase, EC 4.1.1.21
   5-amino-1-(5-phospho-D-ribosyl)imidazole-4-carboxylate + proton → 5-amino-1-(5-phospho-D-ribosyl)imidazole + Carbon dioxide  (cytosol)
   Genes: (unknown gene and CCO54_RS07620) or CCO54_RS07620

2. 5-Hydroxyisourate amidohydrolase
   5-Hydroxyisourate + Water ⇌ 5-Hydroxy-2-oxo-4-ureido-2,5-dihydro-1H-imidazole-5-carboxylate + proton  (cytosol)
   Genes: WP_002804695.1 or WP_002777347.1 or CCO54_RS01915

3. Purine nucleoside:orthophosphate ribosyltransferase
   Nebularine + hydrogenphosphate ⇌ Purine + alpha-D-Ribose 1-phosphate  (cytosol)
   Genes: FOC43_RS07225

4. Purine-Nucleoside Phosphorylase (Guanosine), EC 2.4.2.1, 2.4.2.15
   Guanosine + hydrogenphosphate ⇌ Guanine + alpha-D-Ribose 1-phosphate  (cytosol)
   Genes: FOC43_RS07225

5. Purine-Nucleoside Phosphorylase (Deoxyguanosine), EC 2.4.2.1, 2.4.2.4
   Deoxyguanosine + hydrogenphosphate ⇌ 2-Deoxy-D-ribose 1-phosphate + Guanine  (cytosol)
   Genes: FOC43_RS07225

6. Purine-Nucleoside Phosphorylase (Deoxyadenosine), EC 2.4.2.1
   2-deoxyadenosine + hydrogenphosphate ⇌ 2-Deoxy-D-ribose 1-phosphate + Adenine  (cytosol)
   Genes: FOC43_RS07225

7. Purine-Nucleoside Phosphorylase (Deoxyinosine), EC 2.4.2.1, 2.4.2.4
   Deoxyinosine + hydrogenphosphate ⇌ 2-Deoxy-D-ribose 1-phosphate + Hypoxanthine  (cytosol)
   Genes: FOC43_RS07225

8. Purine-Nucleoside Phosphorylase (Inosine), EC 2.4.2.1, 2.4.2.15
   Inosine + hydrogenphosphate ⇌ Hypoxanthine + alpha-D-Ribose 1-phosphate  (cytosol)
   Genes: FOC43_RS07225

9. 5-Ureido-4-imidazole carboxylate hydrolase
   5-Ureido-4-imidazole carboxylate + Water + 2 proton ⇌ 4-Amino-5-imidazolecarboxylic acid + Carbon dioxide + Ammonium  (cytosol)
   Genes: CCO54_RS02845

10. Ureidoglycine aminohydrolase, EC 3.5.3.26
   Water + Ureidoglycine ⇌ Ammonium + (-)-Ureidoglycolate  (cytosol)
   Genes: CCO54_RS02845

Genes: CCO54_RS07620, WP_002804695.1, WP_002777347.1, CCO54_RS01915, FOC43_RS07225, CCO54_RS02845

Subsystem: Purine catabolism